Nitrogen metabolism in Streptococcus dysgalactiae subsp. equisimilis
Subsystem of 119602.564 (emmamglass/PATHGENN), a genome-scale metabolic model of Streptococcus dysgalactiae subsp. equisimilis. It holds 4 reactions and 9 genes.
The model file names no subsystems; reactions are grouped by the subsystem or pathway that their identifiers have in BiGG, VMH, KEGG or MetaCyc, so a group may be only a fragment of its pathway.
Identifiers like abut:Ami103574_14870 are KEGG genes, often of other species, which seem to stand in for this genome's matching genes.

reaction | equation | compartment | EC | gene rule | PMID
rxn14250_c: ethylnitronate:oxygen 2-oxidoreductase (nitrite-forming) | Ethylnitronate + FMNH2 + O2 + H+ <=> FMN + Acetaldehyde + Nitrite + H2O | cytosol | 1.13.12.16 | abut:Ami103574_14870 or amij:EQM06_11510 | -
rxn14028_c: ammonium-hydroxide:NADP+ oxidoreductase | 3 NADH + 4 H+ + Nitrite => NH4OH + H2O + 3 NAD | cytosol | 1.7.1.4 | dsy:DSY1991 or sale:EPH95_11485 | -
rxn01016_c: ATP:carbamate phosphotransferase | Carbamate + ATP <=> ADP + Carbamoylphosphate | cytosol | 2.7.2.2 | sda:GGS_0766 or sdg:SDE12394_08015 or sda:GGS_0767 or haxi:HAALTHF_04080n | -
rxn06874_c: reduced ferredoxin:dinitrogen oxidoreductase (ATP-hydrolysing) | N2 + 8 Reducedferredoxin + 16 H2O + 16 ATP <=> 8 Oxidizedferredoxin + H2 + 16 ADP + 16 Phosphate + 2 NH3 + 6 H+ | cytosol | 1.18.6.1 | mig:Metig_1207 | -

Genes: abut:Ami103574_14870, amij:EQM06_11510, sda:GGS_0766, sdg:SDE12394_08015, sda:GGS_0767, haxi:HAALTHF_04080n, mig:Metig_1207, dsy:DSY1991, sale:EPH95_11485